# Metabolic pathways - Apteryx rowi (Okarito brown kiwi) (part 3 of 13)
KEGG pathway arow01100
Organism: Apteryx rowi (Okarito brown kiwi) (Eukaryotes > Animals > Birds > Palaeognathae)
Derived from the reference map by orthology, which does not show that the pathway is active here.

[Heme biosynthesis, animals and fungi, glycine => heme (module M00868, complete in this genome)]
(7) Protoporphyrinogen IX <=> Protoporphyrin. Protoporphyrinogen IX + 3 Oxygen <=> Protoporphyrin + 3 Hydrogen peroxide (R03222, EC 1.3.3.4). Catalysed by protoporphyrinogen/coproporphyrinogen III oxidase: PPOX (112972485).
(8) Protoporphyrin <=> Heme. Protoporphyrin + Fe2+ <=> Heme + 2 H+ (R00310, EC 4.98.1.1). Catalysed by protoporphyrin/coproporphyrin ferrochelatase: FECH (112968186).

[beta-Oxidation, peroxisome, tri/dihydroxycholestanoyl-CoA => choloyl/chenodeoxycholoyl-CoA (module M00862, complete in this genome)]
(1) (25S)-3alpha,7alpha,12alpha-Trihydroxy-5beta-cholestan-26-oyl-CoA <=> (24E)-3alpha,7alpha,12alpha-Trihydroxy-5beta-cholest-24-enoyl-CoA. (25S)-3alpha,7alpha,12alpha-Trihydroxy-5beta-cholestan-26-oyl-CoA + Acceptor <=> (24E)-3alpha,7alpha,12alpha-Trihydroxy-5beta-cholest-24-enoyl-CoA + Reduced acceptor (R08735, EC 1.17.99.3). Catalysed by 3alpha,7alpha,12alpha-trihydroxy-5beta-cholestanoyl-CoA 24-hydroxylase: ACOX2 (112976606).
(2) (24E)-3alpha,7alpha,12alpha-Trihydroxy-5beta-cholest-24-enoyl-CoA <=> (24R,25R)-3alpha,7alpha,12alpha,24-Tetrahydroxy-5beta-cholestanoyl-CoA. (24R,25R)-3alpha,7alpha,12alpha,24-Tetrahydroxy-5beta-cholestanoyl-CoA <=> (24E)-3alpha,7alpha,12alpha-Trihydroxy-5beta-cholest-24-enoyl-CoA + H2O (R04813, EC 4.2.1.107). Catalysed by (3R)-3-hydroxyacyl-CoA dehydrogenase / 3a,7a,12a-trihydroxy-5b-cholest-24-enoyl-CoA hydratase / enoyl-CoA hydratase 2: HSD17B4.
(3) (24R,25R)-3alpha,7alpha,12alpha,24-Tetrahydroxy-5beta-cholestanoyl-CoA <=> 3alpha,7alpha,12alpha-Trihydroxy-5beta-24-oxocholestanoyl-CoA. (24R,25R)-3alpha,7alpha,12alpha,24-Tetrahydroxy-5beta-cholestanoyl-CoA + NAD+ <=> 3alpha,7alpha,12alpha-Trihydroxy-5beta-24-oxocholestanoyl-CoA + NADH + H+ (R04812, EC 1.1.1.-). Catalysed by (3R)-3-hydroxyacyl-CoA dehydrogenase / 3a,7a,12a-trihydroxy-5b-cholest-24-enoyl-CoA hydratase / enoyl-CoA hydratase 2: HSD17B4.
(4) 3alpha,7alpha,12alpha-Trihydroxy-5beta-24-oxocholestanoyl-CoA <=> Choloyl-CoA. Propanoyl-CoA + Choloyl-CoA <=> CoA + 3alpha,7alpha,12alpha-Trihydroxy-5beta-24-oxocholestanoyl-CoA (R03719, EC 2.3.1.176). Catalysed by sterol carrier protein 2: SCP2.
(5) New starting compound: (25S)-3alpha,7alpha-Dihydroxy-5beta-cholestanoyl-CoA <=> (24E)-3alpha,7alpha-Dihydroxy-5beta-cholest-24-enoyl-CoA. (25S)-3alpha,7alpha-Dihydroxy-5beta-cholestanoyl-CoA + Acceptor <=> (24E)-3alpha,7alpha-Dihydroxy-5beta-cholest-24-enoyl-CoA + Reduced acceptor (R08740, EC 1.17.99.3). Catalysed by 3alpha,7alpha,12alpha-trihydroxy-5beta-cholestanoyl-CoA 24-hydroxylase: ACOX2.
(6) (24E)-3alpha,7alpha-Dihydroxy-5beta-cholest-24-enoyl-CoA <=> (24R,25R)-3alpha,7alpha,24-Trihydroxy-5beta-cholestanoyl-CoA. (24E)-3alpha,7alpha-Dihydroxy-5beta-cholest-24-enoyl-CoA + H2O <=> (24R,25R)-3alpha,7alpha,24-Trihydroxy-5beta-cholestanoyl-CoA (R04809, EC 4.2.1.107). Catalysed by (3R)-3-hydroxyacyl-CoA dehydrogenase / 3a,7a,12a-trihydroxy-5b-cholest-24-enoyl-CoA hydratase / enoyl-CoA hydratase 2: HSD17B4.
(7) (24R,25R)-3alpha,7alpha,24-Trihydroxy-5beta-cholestanoyl-CoA <=> 3alpha,7alpha-Dihydroxy-5beta-24-oxocholestanoyl-CoA. (24R,25R)-3alpha,7alpha,24-Trihydroxy-5beta-cholestanoyl-CoA + NAD+ <=> 3alpha,7alpha-Dihydroxy-5beta-24-oxocholestanoyl-CoA + NADH + H+ (R04810, EC 1.1.1.-). Catalysed by (3R)-3-hydroxyacyl-CoA dehydrogenase / 3a,7a,12a-trihydroxy-5b-cholest-24-enoyl-CoA hydratase / enoyl-CoA hydratase 2: HSD17B4.
(8) 3alpha,7alpha-Dihydroxy-5beta-24-oxocholestanoyl-CoA <=> Chenodeoxycholoyl-CoA. Propanoyl-CoA + Chenodeoxycholoyl-CoA <=> CoA + 3alpha,7alpha-Dihydroxy-5beta-24-oxocholestanoyl-CoA (R04811, EC 2.3.1.176). Catalysed by sterol carrier protein 2: SCP2.

[NAD biosynthesis, tryptophan => quinolinate => NAD (module M00912, complete in this genome)]
(1) L-Tryptophan <=> L-Formylkynurenine. L-Tryptophan + Oxygen <=> L-Formylkynurenine (R00678, EC 1.13.11.11, 1.13.11.52). Catalysed by tryptophan 2,3-dioxygenase: TDO2 (112976727); indoleamine 2,3-dioxygenase: IDO2 (112974197).
(2) L-Formylkynurenine <=> L-Kynurenine. L-Formylkynurenine + H2O <=> Formate + L-Kynurenine (R01959, EC 3.5.1.9). Catalysed by arylformamidase: AFMID (112974804).
(3) L-Kynurenine <=> 3-Hydroxy-L-kynurenine. L-Kynurenine + Oxygen + NADPH + H+ <=> 3-Hydroxy-L-kynurenine + NADP+ + H2O (R01960, EC 1.14.13.9). Catalysed by kynurenine 3-monooxygenase: KMO (112975122).
(4) 3-Hydroxy-L-kynurenine <=> 3-Hydroxyanthranilate. 3-Hydroxy-L-kynurenine + H2O <=> 3-Hydroxyanthranilate + L-Alanine (R02668, EC 3.7.1.3). Catalysed by kynureninase: KYNU (112977110).
(5) 3-Hydroxyanthranilate <=> 2-Amino-3-carboxymuconate semialdehyde. 3-Hydroxyanthranilate + Oxygen <=> 2-Amino-3-carboxymuconate semialdehyde (R02665, EC 1.13.11.6). Catalysed by 3-hydroxyanthranilate 3,4-dioxygenase: HAAO (112969223).
(6) 2-Amino-3-carboxymuconate semialdehyde <=> Quinolinate. Quinolinate + H2O <=> 2-Amino-3-carboxymuconate semialdehyde (R04293). Non-enzymatic.
(7) Quinolinate <=> Nicotinate D-ribonucleotide. Nicotinate D-ribonucleotide + Diphosphate + CO2 <=> Quinolinate + 5-Phospho-alpha-D-ribose 1-diphosphate (R03348, EC 2.4.2.19). Catalysed by nicotinate-nucleotide pyrophosphorylase (carboxylating): QPRT (112961582).
(8) Nicotinate D-ribonucleotide <=> Deamino-NAD+. ATP + Nicotinate D-ribonucleotide <=> Diphosphate + Deamino-NAD+ (R03005, EC 2.7.7.1, 2.7.7.18). Catalysed by nicotinamide mononucleotide adenylyltransferase: NMNAT2 (112964563), NMNAT3 (112969627), NMNAT1 (112970025).
(9) Deamino-NAD+ <=> NAD+. ATP + Deamino-NAD+ + L-Glutamine + H2O <=> AMP + Diphosphate + NAD+ + L-Glutamate (R00257, EC 6.3.5.1). Catalysed by NAD+ synthase (glutamine-hydrolysing): NADSYN1 (112977252).

[Ubiquinone biosynthesis, eukaryotes, 4-hydroxybenzoate + polyprenyl-PP => ubiquinone (module M00128, complete in this genome)]
(1) 4-Hydroxybenzoate + all-trans-Polyprenyl diphosphate <=> 4-Hydroxy-3-polyprenylbenzoate. all-trans-Polyprenyl diphosphate + 4-Hydroxybenzoate <=> 4-Hydroxy-3-polyprenylbenzoate + Diphosphate (R05000, EC 2.5.1.39). Catalysed by 4-hydroxybenzoate polyprenyltransferase: COQ2 (112970699).
(2) 4-Hydroxy-3-polyprenylbenzoate <=> 3,4-Dihydroxy-5-polyprenylbenzoate. 4-Hydroxy-3-polyprenylbenzoate + 2 Reduced [2Fe-2S] ferredoxin + Oxygen + 2 H+ <=> 3,4-Dihydroxy-5-polyprenylbenzoate + 2 Oxidized [2Fe-2S] ferredoxin + H2O (R08770, EC 1.14.15.45). Catalysed by 4-hydroxy-3-polyprenylbenzoate 5-hydroxylase / 2-methoxy-6-polyprenylphenol 4-hydroxylase: COQ6 (112977898).
(3) 3,4-Dihydroxy-5-polyprenylbenzoate <=> 3-Methoxy-4-hydroxy-5-polyprenylbenzoate. 3,4-Dihydroxy-5-polyprenylbenzoate + S-Adenosyl-L-methionine <=> 3-Methoxy-4-hydroxy-5-polyprenylbenzoate + S-Adenosyl-L-homocysteine (R08771, EC 2.1.1.114). Catalysed by polyprenyldihydroxybenzoate methyltransferase / 3-demethylubiquinol 3-O-methyltransferase: COQ3 (112962817).
(4) 3-Methoxy-4-hydroxy-5-polyprenylbenzoate <=> 2-Polyprenyl-6-methoxyphenol. 3-Methoxy-4-hydroxy-5-polyprenylbenzoate <=> 2-Polyprenyl-6-methoxyphenol + CO2 (R08772, EC 4.1.1.130). Catalysed by 4-hydroxy-3-methoxy-5-polyprenylbenzoate decarboxylase: COQ4 (112962976).
(5) 2-Polyprenyl-6-methoxyphenol <=> 2-Methoxy-6-all-trans-polyprenyl-1,4-benzoquinol. 2-Polyprenyl-6-methoxyphenol + 2 Reduced [2Fe-2S] ferredoxin + Oxygen + 2 H+ <=> 2-Methoxy-6-all-trans-polyprenyl-1,4-benzoquinol + 2 Oxidized [2Fe-2S] ferredoxin + H2O (R13426, EC 1.14.15.46). Catalysed by 4-hydroxy-3-polyprenylbenzoate 5-hydroxylase / 2-methoxy-6-polyprenylphenol 4-hydroxylase: COQ6.
(6) 2-Methoxy-6-all-trans-polyprenyl-1,4-benzoquinol <=> 5-Methoxy-2-methyl-3-(all-trans-polyprenyl)benzene-1,4-diol. S-Adenosyl-L-methionine + 2-Methoxy-6-all-trans-polyprenyl-1,4-benzoquinol <=> S-Adenosyl-L-homocysteine + 5-Methoxy-2-methyl-3-(all-trans-polyprenyl)benzene-1,4-diol (R09737, EC 2.1.1.201). Catalysed by 2-methoxy-6-polyprenyl-1,4-benzoquinol methylase: COQ5 (112970635).
(7) 5-Methoxy-2-methyl-3-(all-trans-polyprenyl)benzene-1,4-diol => 2-Polyprenyl-3-methyl-6-methoxy-1,4-benzoquinone. Reaction R13456. No gene is listed for this step.
(8) 2-Polyprenyl-3-methyl-6-methoxy-1,4-benzoquinone <=> 2-Polyprenyl-3-methyl-5-hydroxy-6-methoxy-1,4-benzoquinone. 2-Polyprenyl-3-methyl-6-methoxy-1,4-benzoquinone + NADH + Oxygen <=> 2-Polyprenyl-3-methyl-5-hydroxy-6-methoxy-1,4-benzoquinone + NAD+ + H2O (R13408, EC 1.14.13.253). Catalysed by 3-demethoxyubiquinone 3-hydroxylase (NADH): COQ7 (112974321).
(9) 2-Polyprenyl-3-methyl-5-hydroxy-6-methoxy-1,4-benzoquinone <=> Ubiquinone. 2-Polyprenyl-3-methyl-5-hydroxy-6-methoxy-1,4-benzoquinone + S-Adenosyl-L-methionine <=> Ubiquinone + S-Adenosyl-L-homocysteine (R08781, EC 2.1.1.64). Catalysed by polyprenyldihydroxybenzoate methyltransferase / 3-demethylubiquinol 3-O-methyltransferase: COQ3.

[Ascorbate biosynthesis, animals, glucose-1P => ascorbate (module M00129, complete in this genome)]
(1) D-Glucose 1-phosphate <=> UDP-glucose. UTP + D-Glucose 1-phosphate <=> Diphosphate + UDP-glucose (R00289, EC 2.7.7.9). Catalysed by UTP--glucose-1-phosphate uridylyltransferase: UGP2 (112973146).
(2) UDP-glucose <=> UDP-glucuronate. Reaction R00286 (112967103, UGDH), as in step 1 of module M00014.
(3) UDP-glucuronate <=> beta-D-Glucuronoside. Reaction R01383 (112970802, 112970805, 112970806, 112970807, 112972174), as in step 2 of module M00014.
(4) beta-D-Glucuronoside <=> D-Glucuronate. Reaction R01478 (GUSB, KL), as in step 3 of module M00014.
(5) D-Glucuronate <=> L-Gulonate. Reaction R01481 (AKR1A1), as in step 4 of module M00014.
(6) L-Gulonate <=> L-Gulono-1,4-lactone. L-Gulono-1,4-lactone + H2O <=> L-Gulonate (R02933, EC 3.1.1.17). Catalysed by gluconolactonase: 112968239, 112968244.
(7) L-Gulono-1,4-lactone => Ascorbate. L-Gulono-1,4-lactone + Oxygen <=> L-xylo-Hexulonolactone + Hydrogen peroxide (R03184, EC 1.1.3.8). Catalysed by L-gulonolactone oxidase: 112966665. Then: Ascorbate <=> L-xylo-Hexulonolactone (R00647). Non-enzymatic. Alternatively: L-Gulono-1,4-lactone + Oxygen <=> Ascorbate + Hydrogen peroxide (R10053, EC 1.1.3.8). Catalysed by L-gulonolactone oxidase: 112966665.

[Tryptophan metabolism, tryptophan => kynurenine => 2-aminomuconate (module M00038, complete in this genome)]
(1) L-Tryptophan <=> L-Formylkynurenine. Reaction R00678 (TDO2, IDO2), as in step 1 of module M00912.
(2) L-Formylkynurenine <=> L-Kynurenine. Reaction R01959 (AFMID), as in step 2 of module M00912.
(3) L-Kynurenine <=> 3-Hydroxy-L-kynurenine. Reaction R01960 (KMO), as in step 3 of module M00912.
(4) 3-Hydroxy-L-kynurenine <=> 3-Hydroxyanthranilate. Reaction R02668 (KYNU), as in step 4 of module M00912.
(5) 3-Hydroxyanthranilate <=> 2-Amino-3-carboxymuconate semialdehyde. Reaction R02665 (HAAO), as in step 5 of module M00912.
(6) 2-Amino-3-carboxymuconate semialdehyde <=> 2-Aminomuconate semialdehyde. 2-Amino-3-carboxymuconate semialdehyde <=> 2-Aminomuconate semialdehyde + CO2 (R04323, EC 4.1.1.45). Catalysed by aminocarboxymuconate-semialdehyde decarboxylase: ACMSD (112977068).
(7) 2-Aminomuconate semialdehyde <=> 2-Aminomuconate. 2-Aminomuconate semialdehyde + NAD+ + H2O <=> 2-Aminomuconate + H+ + NADH (R03889, EC 1.2.1.32). Catalysed by aminomuconate-semialdehyde dehydrogenase: ALDH8A1 (112970152).

[Steroid hormone biosynthesis, cholesterol => pregnenolone => progesterone (module M00107, complete in this genome)]
(1) Cholesterol <=> 20alpha-Hydroxycholesterol. Cholesterol + Oxygen + 2 H+ + 2 Reduced adrenal ferredoxin <=> 20alpha-Hydroxycholesterol + H2O + 2 Oxidized adrenal ferredoxin (R01454, EC 1.14.15.6). Catalysed by cholesterol monooxygenase (side-chain-cleaving): 112967327.
(2) 20alpha-Hydroxycholesterol <=> 20alpha,22beta-Dihydroxycholesterol. 20alpha-Hydroxycholesterol + Oxygen + 2 Reduced adrenal ferredoxin + 2 H+ <=> 20alpha,22beta-Dihydroxycholesterol + H2O + 2 Oxidized adrenal ferredoxin (R04854, EC 1.14.15.6). Catalysed by cholesterol monooxygenase (side-chain-cleaving): 112967327.
(3) From the substrate of step 1: Cholesterol <=> 22(R)-Hydroxycholesterol. Cholesterol + Oxygen + 2 Reduced adrenal ferredoxin + 2 H+ <=> 22(R)-Hydroxycholesterol + H2O + 2 Oxidized adrenal ferredoxin (R02723, EC 1.14.15.6). Catalysed by cholesterol monooxygenase (side-chain-cleaving): 112967327.
(4) 22(R)-Hydroxycholesterol <=> 20alpha,22beta-Dihydroxycholesterol. 22(R)-Hydroxycholesterol + Oxygen + 2 Reduced adrenal ferredoxin + 2 H+ <=> 20alpha,22beta-Dihydroxycholesterol + H2O + 2 Oxidized adrenal ferredoxin (R04855, EC 1.14.15.6). Catalysed by cholesterol monooxygenase (side-chain-cleaving): 112967327.
(5) 20alpha,22beta-Dihydroxycholesterol <=> Pregnenolone. 20alpha,22beta-Dihydroxycholesterol + Oxygen + 2 Reduced adrenal ferredoxin + 2 H+ <=> 4-Methylpentanal + Pregnenolone + 2 H2O + 2 Oxidized adrenal ferredoxin (R03933, EC 1.14.15.6). Catalysed by cholesterol monooxygenase (side-chain-cleaving): 112967327.
(6) Pregnenolone <=> Progesterone. Pregnenolone + NAD+ <=> Progesterone + NADH + H+ (R02216, EC 1.1.1.145, 5.3.3.1). Catalysed by 3beta-hydroxy-Delta5-steroid dehydrogenase / steroid Delta-isomerase: 112963963.

[C19/C18-Steroid hormone biosynthesis, pregnenolone => androstenedione => estrone (module M00110, complete in this genome)]
(1) Pregnenolone <=> 17alpha-Hydroxypregnenolone. Pregnenolone + [Reduced NADPH---hemoprotein reductase] + Oxygen <=> 17alpha-Hydroxypregnenolone + [Oxidized NADPH---hemoprotein reductase] + H2O (R03783, EC 1.14.14.19). Catalysed by steroid 17alpha-monooxygenase / 17alpha-hydroxyprogesterone deacetylase: 112967993.
(2) 17alpha-Hydroxypregnenolone <=> Dehydroepiandrosterone. 17alpha-Hydroxypregnenolone + [Reduced NADPH---hemoprotein reductase] + Oxygen <=> Dehydroepiandrosterone + Acetate + [Oxidized NADPH---hemoprotein reductase] + H2O (R08517, EC 1.14.14.32). Catalysed by steroid 17alpha-monooxygenase / 17alpha-hydroxyprogesterone deacetylase: 112967993.
(3) Dehydroepiandrosterone <=> Androstenedione. Dehydroepiandrosterone + NAD+ <=> Androstenedione + NADH + H+ (R01837, EC 1.1.1.145, 5.3.3.1). Catalysed by 3beta-hydroxy-Delta5-steroid dehydrogenase / steroid Delta-isomerase: 112963963.
(4) Androstenedione <=> 19-Hydroxyandrost-4-ene-3,17-dione. Androstenedione + [Reduced NADPH---hemoprotein reductase] + Oxygen <=> 19-Hydroxyandrost-4-ene-3,17-dione + [Oxidized NADPH---hemoprotein reductase] + H2O (R01840, EC 1.14.14.14). Catalysed by aromatase: 112963461.
(5) 19-Hydroxyandrost-4-ene-3,17-dione <=> 19-Oxoandrost-4-ene-3,17-dione. 19-Hydroxyandrost-4-ene-3,17-dione + [Reduced NADPH---hemoprotein reductase] + Oxygen <=> 19-Oxoandrost-4-ene-3,17-dione + [Oxidized NADPH---hemoprotein reductase] + 2 H2O (R04759, EC 1.14.14.14). Catalysed by aromatase: 112963461.
(6) 19-Oxoandrost-4-ene-3,17-dione <=> Estrone. 19-Oxoandrost-4-ene-3,17-dione + Oxygen + [Reduced NADPH---hemoprotein reductase] <=> Estrone + Formate + [Oxidized NADPH---hemoprotein reductase] + H2O (R02351, EC 1.14.14.14). Catalysed by aromatase: 112963461.

[Pyrimidine degradation, uracil => beta-alanine, thymine => 3-aminoisobutanoate (module M00046, complete in this genome)]
(1) Uracil <=> 5,6-Dihydrouracil. 5,6-Dihydrouracil + NADP+ <=> Uracil + NADPH + H+ (R00978, EC 1.3.1.2). Catalysed by dihydropyrimidine dehydrogenase (NADP+): DPYD (112961947).
(2) 5,6-Dihydrouracil <=> 3-Ureidopropionate. 5,6-Dihydrouracil + H2O <=> 3-Ureidopropionate (R02269, EC 3.5.2.2). Catalysed by dihydropyrimidinase: DPYS (112972985).
(3) 3-Ureidopropionate <=> beta-Alanine. 3-Ureidopropionate + H2O <=> beta-Alanine + CO2 + Ammonia (R00905, EC 3.5.1.6). Catalysed by beta-ureidopropionase: UPB1 (112970577).
(4) New starting compound: Thymine <=> (R)-5,6-Dihydrothymine. (R)-5,6-Dihydrothymine + NADP+ <=> Thymine + NADPH + H+ (R01415, EC 1.3.1.2). Catalysed by dihydropyrimidine dehydrogenase (NADP+): DPYD.
(5) (R)-5,6-Dihydrothymine <=> (R)-3-Ureidoisobutyrate. (R)-5,6-Dihydrothymine + H2O <=> (R)-3-Ureidoisobutyrate (R03055, EC 3.5.2.2). Catalysed by dihydropyrimidinase: DPYS.
(6) (R)-3-Ureidoisobutyrate <=> (R)-3-Amino-2-methylpropanoate. (R)-3-Ureidoisobutyrate + H2O <=> (R)-3-Amino-2-methylpropanoate + CO2 + Ammonia (R04666, EC 3.5.1.6). Catalysed by beta-ureidopropionase: UPB1.

[Tyrosine degradation, tyrosine => homogentisate (module M00044, complete in this genome)]
(1) L-Tyrosine <=> 3-(4-Hydroxyphenyl)pyruvate. L-Tyrosine + 2-Oxoglutarate <=> 3-(4-Hydroxyphenyl)pyruvate + L-Glutamate (R00734, EC 2.6.1.1, 2.6.1.5). Catalysed by tyrosine aminotransferase: TAT; aspartate aminotransferase, cytoplasmic: GOT1 (112961108); aspartate aminotransferase, mitochondrial: GOT2 (112975167). Alternatively: L-Tyrosine + H2O + Oxygen <=> 3-(4-Hydroxyphenyl)pyruvate + Ammonia + Hydrogen peroxide (R00729, EC 1.4.3.2). Catalysed by L-amino-acid oxidase: IL4I1 (112978516).
(2) 3-(4-Hydroxyphenyl)pyruvate <=> Homogentisate. 3-(4-Hydroxyphenyl)pyruvate + Oxygen <=> Homogentisate + CO2 (R02521, EC 1.13.11.27). Catalysed by 4-hydroxyphenylpyruvate dioxygenase: HPD (112962588).
(3) Homogentisate <=> 4-Maleylacetoacetate. Homogentisate + Oxygen <=> 4-Maleylacetoacetate (R02519, EC 1.13.11.5). Catalysed by homogentisate 1,2-dioxygenase: HGD (112965955).
(4) 4-Maleylacetoacetate <=> 4-Fumarylacetoacetate (R03181, EC 5.2.1.2). Catalysed by maleylacetoacetate isomerase: GSTZ1 (112961710).
(5) 4-Fumarylacetoacetate <=> Acetoacetate + Fumarate. Acetoacetate + Fumarate <=> 4-Fumarylacetoacetate + H2O (R01364, EC 3.7.1.2). Catalysed by fumarylacetoacetase: FAH (112963532).

[Tetrahydrobiopterin biosynthesis, GTP => BH4 (module M00842, complete in this genome)]
(1) GTP <=> Formamidopyrimidine nucleoside triphosphate. GTP + H2O <=> Formamidopyrimidine nucleoside triphosphate (R00428, EC 3.5.4.16). Catalysed by GTP cyclohydrolase IA: GCH1 (112961247).
(2) Formamidopyrimidine nucleoside triphosphate <=> 2,5-Diaminopyrimidine nucleoside triphosphate. Formamidopyrimidine nucleoside triphosphate + H2O <=> 2,5-Diaminopyrimidine nucleoside triphosphate + Formate (R05046, EC 3.5.4.16). Catalysed by GTP cyclohydrolase IA: GCH1.
(3) 2,5-Diaminopyrimidine nucleoside triphosphate <=> 2,5-Diamino-6-(5'-triphosphoryl-3',4'-trihydroxy-2'-oxopentyl)-amino-4-oxopyrimidine (R05048, EC 3.5.4.16). Catalysed by GTP cyclohydrolase IA: GCH1.
(4) 2,5-Diamino-6-(5'-triphosphoryl-3',4'-trihydroxy-2'-oxopentyl)-amino-4-oxopyrimidine <=> 7,8-Dihydroneopterin 3'-triphosphate. 7,8-Dihydroneopterin 3'-triphosphate + H2O <=> 2,5-Diamino-6-(5'-triphosphoryl-3',4'-trihydroxy-2'-oxopentyl)-amino-4-oxopyrimidine (R04639, EC 3.5.4.16). Catalysed by GTP cyclohydrolase IA: GCH1.
(5) 7,8-Dihydroneopterin 3'-triphosphate <=> 6-Pyruvoyltetrahydropterin. 7,8-Dihydroneopterin 3'-triphosphate <=> 6-Pyruvoyltetrahydropterin + Triphosphate (R04286, EC 4.2.3.12). Catalysed by 6-pyruvoyltetrahydropterin/6-carboxytetrahydropterin synthase: PTS (112967487).
(6) 6-Pyruvoyltetrahydropterin <=> Tetrahydrobiopterin. Tetrahydrobiopterin + 2 NADP+ <=> 6-Pyruvoyltetrahydropterin + 2 NADPH + 2 H+ (R08208, EC 1.1.1.153). Catalysed by sepiapterin reductase: SPR (112969411).

[Pyrimidine deoxyribonucleotide biosynthesis, UDP => dTTP (module M00938, complete in this genome)]
(1) UDP <=> dUDP. Reaction R02018 (RRM1, RRM2B, RRM2), as in step 7 of module M00053.
(2) dUDP <=> dUTP. Reaction R02331 (NME3, NME4, NME6, NME7, 112977778, 112977811, AK9), as in step 8 of module M00053.
(3) dUTP <=> dUMP. dUTP + H2O <=> dUMP + Diphosphate (R02100, EC 3.6.1.23). Catalysed by dUTP diphosphatase: DUT (112963495).
(4) dUMP <=> dTMP. dUMP + 5,10-Methylenetetrahydrofolate <=> Dihydrofolate + dTMP (R02101, EC 2.1.1.45). Catalysed by thymidylate synthase: TYMS (112962462).
(5) dTMP <=> dTDP. ATP + dTMP <=> ADP + dTDP (R02094, EC 2.7.4.9). Catalysed by dTMP kinase: DTYMK (112972252).
(6) dTDP <=> dTTP. ATP + dTDP <=> ADP + dTTP (R02093, EC 2.7.4.6). Catalysed by nucleoside-diphosphate kinase: NME3, NME4, NME6, NME7, 112977778, 112977811; adenylate/nucleoside-diphosphate kinase: AK9.

[Urea cycle (module M00029, complete in this genome)]
(1) Ammonia <=> Carbamoyl phosphate. 2 ATP + Ammonia + CO2 + H2O <=> 2 ADP + Orthophosphate + Carbamoyl phosphate (R00149, EC 6.3.4.16). Catalysed by carbamoyl-phosphate synthase (ammonia): CPS1 (112977009).
(2) Carbamoyl phosphate + L-Ornithine <=> L-Citrulline. Carbamoyl phosphate + L-Ornithine <=> Orthophosphate + L-Citrulline (R01398, EC 2.1.3.3). Catalysed by ornithine carbamoyltransferase: OTC (112969453).
(3) L-Citrulline + L-Aspartate <=> N-(L-Arginino)succinate. ATP + L-Citrulline + L-Aspartate <=> AMP + Diphosphate + N-(L-Arginino)succinate (R01954, EC 6.3.4.5). Catalysed by argininosuccinate synthase: ASS1 (112964314).
(4) N-(L-Arginino)succinate <=> L-Arginine + Fumarate. N-(L-Arginino)succinate <=> Fumarate + L-Arginine (R01086, EC 4.3.2.1). Catalysed by argininosuccinate lyase: ASL (112960764).
(5) L-Arginine <=> L-Ornithine + Urea. L-Arginine + H2O <=> L-Ornithine + Urea (R00551, EC 3.5.3.1). Catalysed by arginase: ARG2 (112974999).

[Guanine ribonucleotide biosynthesis, IMP => GDP,GTP (module M00050, complete in this genome)]
(1) IMP <=> Xanthosine 5'-phosphate. IMP + NAD+ + H2O <=> Xanthosine 5'-phosphate + NADH + H+ (R01130, EC 1.1.1.205). Catalysed by IMP dehydrogenase: 112961684, IMPDH2 (112976617).
(2) Xanthosine 5'-phosphate <=> GMP. ATP + Xanthosine 5'-phosphate + Ammonia <=> AMP + Diphosphate + GMP (R01230, EC 6.3.5.2). Catalysed by GMP synthase (glutamine-hydrolysing): GMPS (112961959). Alternatively: ATP + Xanthosine 5'-phosphate + L-Glutamine + H2O <=> AMP + Diphosphate + GMP + L-Glutamate (R01231, EC 6.3.5.2). Catalysed by GMP synthase (glutamine-hydrolysing): GMPS.
(3) GMP <=> GDP. ATP + GMP <=> ADP + GDP (R00332, EC 2.7.4.8). Catalysed by guanylate kinase: GUK1 (112977429).
(4) GDP <=> GTP. ATP + GDP <=> ADP + GTP (R00330, EC 2.7.4.6). Catalysed by nucleoside-diphosphate kinase: NME3, NME4, NME6, NME7, 112977778, 112977811; adenylate/nucleoside-diphosphate kinase: AK9.

[Pyrimidine ribonucleotide biosynthesis, UMP => UDP/UTP,CDP/CTP (module M00052, complete in this genome)]
(1) UMP <=> UDP. ATP + UMP <=> ADP + UDP (R00158, EC 2.7.4.14). Catalysed by UMP-CMP kinase: CMPK1 (112976045); UMP-CMP kinase 2, mitochondrial: CMPK2 (112966791).
(2) UDP <=> UTP. ATP + UDP <=> ADP + UTP (R00156, EC 2.7.4.6). Catalysed by nucleoside-diphosphate kinase: NME3, NME4, NME6, NME7, 112977778, 112977811; adenylate/nucleoside-diphosphate kinase: AK9.
(3) UTP <=> CTP. ATP + UTP + Ammonia <=> ADP + Orthophosphate + CTP (R00571, EC 6.3.4.2). Catalysed by CTP synthase: CTPS1 (112971175), CTPS2 (112977352). Alternatively: ATP + UTP + L-Glutamine + H2O <=> ADP + Orthophosphate + CTP + L-Glutamate (R00573, EC 6.3.4.2). Catalysed by CTP synthase: CTPS1, CTPS2.
(4) CTP <=> CDP. ATP + CDP <=> ADP + CTP (R00570, EC 2.7.4.6). Catalysed by nucleoside-diphosphate kinase: NME3, NME4, NME6, NME7, 112977778, 112977811; adenylate/nucleoside-diphosphate kinase: AK9.

[C1-unit interconversion, eukaryotes (module M00141, complete in this genome)]
(1) Tetrahydrofolate <=> 5,10-Methylenetetrahydrofolate. 5,10-Methylenetetrahydrofolate + Glycine + H2O <=> Tetrahydrofolate + L-Serine (R00945, EC 2.1.2.1). Catalysed by glycine hydroxymethyltransferase: SHMT2 (112972150), SHMT1 (112974300).
(2) 5,10-Methylenetetrahydrofolate <=> 5,10-Methenyltetrahydrofolate. 5,10-Methylenetetrahydrofolate + NADP+ <=> 5,10-Methenyltetrahydrofolate + NADPH (R01220, EC 1.5.1.5). Catalysed by methylenetetrahydrofolate dehydrogenase (NADP+) / methenyltetrahydrofolate cyclohydrolase / formyltetrahydrofolate synthetase: MTHFD1 (112976925). Alternatively: 5,10-Methylenetetrahydrofolate + NAD+ <=> 5,10-Methenyltetrahydrofolate + NADH (R01218, EC 1.5.1.15). Catalysed by methylenetetrahydrofolate dehydrogenase(NAD+) / 5,10-methenyltetrahydrofolate cyclohydrolase: MTHFD2 (112975351), MTHFD2L (112977624).
(3) 5,10-Methenyltetrahydrofolate <=> 10-Formyltetrahydrofolate. 5,10-Methenyltetrahydrofolate + H2O <=> 10-Formyltetrahydrofolate + H+ (R01655, EC 3.5.4.9). Catalysed by methylenetetrahydrofolate dehydrogenase (NADP+) / methenyltetrahydrofolate cyclohydrolase / formyltetrahydrofolate synthetase: MTHFD1; methylenetetrahydrofolate dehydrogenase(NAD+) / 5,10-methenyltetrahydrofolate cyclohydrolase: MTHFD2, MTHFD2L.
(4) 10-Formyltetrahydrofolate <=> Tetrahydrofolate. Tetrahydrofolate + Formate + ATP <=> ADP + Orthophosphate + 10-Formyltetrahydrofolate (R00943, EC 6.3.4.3). Catalysed by methylenetetrahydrofolate dehydrogenase (NADP+) / methenyltetrahydrofolate cyclohydrolase / formyltetrahydrofolate synthetase: MTHFD1; monofunctional C1-tetrahydrofolate synthase, mitochondrial: MTHFD1L (112974666).

[Catecholamine biosynthesis, tyrosine => dopamine => noradrenaline => adrenaline (module M00042, complete in this genome)]
(1) L-Tyrosine <=> 3,4-Dihydroxy-L-phenylalanine. L-Tyrosine + Oxygen <=> 3,4-Dihydroxy-L-phenylalanine + H2O (R00731, EC 1.14.18.1). Catalysed by tyrosinase: TYR (112973714). Alternatively: Tetrahydrobiopterin + L-Tyrosine + Oxygen <=> 3,4-Dihydroxy-L-phenylalanine + Dihydrobiopterin + H2O (R01815, EC 1.14.16.2). Catalysed by tyrosine 3-monooxygenase: TH (112972432).
(2) 3,4-Dihydroxy-L-phenylalanine <=> Dopamine. 3,4-Dihydroxy-L-phenylalanine <=> Dopamine + CO2 (R02080, EC 4.1.1.28). Catalysed by aromatic-L-amino-acid/L-tryptophan decarboxylase: DDC (112969135).
(3) Dopamine <=> L-Noradrenaline. Dopamine + 2 Ascorbate + Oxygen <=> L-Noradrenaline + 2 Monodehydroascorbate + H2O (R02535, EC 1.14.17.1). Catalysed by dopamine beta-monooxygenase: DBH (112964327).
(4) L-Noradrenaline <=> L-Adrenaline. S-Adenosyl-L-methionine + L-Noradrenaline <=> S-Adenosyl-L-homocysteine + L-Adrenaline (R02533, EC 2.1.1.28). Catalysed by phenylethanolamine N-methyltransferase: PNMT (112969536).

[Sphingosine biosynthesis (module M00099, complete in this genome)]
(1) Palmitoyl-CoA <=> 3-Dehydrosphinganine. Palmitoyl-CoA + L-Serine <=> 3-Dehydrosphinganine + CoA + CO2 (R01281, EC 2.3.1.50). Catalysed by serine palmitoyltransferase: SPTLC2 (112961713), SPTLC3 (112965315), SPTLC1 (112973722).
(2) 3-Dehydrosphinganine <=> Sphinganine. Sphinganine + NADP+ <=> 3-Dehydrosphinganine + NADPH + H+ (R02978, EC 1.1.1.102). Catalysed by 3-dehydrosphinganine reductase: KDSR (112972770).
(3) Sphinganine <=> Dihydroceramide. Acyl-CoA + Sphinganine <=> CoA + Dihydroceramide (R06517, EC 2.3.1.291, 2.3.1.297, 2.3.1.298, 2.3.1.299). Catalysed by sphingoid base N-stearoyltransferase: CERS1 (112965583); sphingoid base N-palmitoyltransferase: CERS6 (112974982), CERS5 (112975208); very-long-chain ceramide synthase: CERS4 (112967620), CERS2 (112972525); very-long-chain ceramide synthase / ultra-long-chain ceramide synthase: CERS3 (112969803).
(4) Dihydroceramide <=> N-Acylsphingosine. Dihydroceramide + 2 Ferrocytochrome b5 + Oxygen + 2 H+ <=> N-Acylsphingosine + 2 Ferricytochrome b5 + 2 H2O (R06519, EC 1.14.19.17). Catalysed by sphingolipid 4-desaturase/C4-monooxygenase: DEGS1 (112963436), DEGS2 (112972658).
(5) N-Acylsphingosine <=> Sphingosine. N-Acylsphingosine + H2O <=> Fatty acid + Sphingosine (R01494, EC 3.5.1.23). Catalysed by alkaline ceramidase: ACER2 (112969837), 112972300; acid ceramidase: ASAH1 (112969367); neutral ceramidase: ASAH2 (112973221).

[N-glycan precursor trimming (module M00073, complete in this genome)]
(1) (Glc)3 (GlcNAc)2 (Man)9 (Asn)1 <=> (Glc)2 (GlcNAc)2 (Man)9 (Asn)1. H2O + G00009 <=> beta-D-Glucose + G00171 (R05979, EC 3.2.1.106). Catalysed by mannosyl-oligosaccharide glucosidase: MOGS (112961117).
(2) (Glc)2 (GlcNAc)2 (Man)9 (Asn)1 <=> (Glc)1 (GlcNAc)2 (Man)9 (Asn)1. H2O + G00171 <=> D-Glucose + G00010 (R05980, EC 3.2.1.207). Catalysed by mannosyl-oligosaccharide alpha-1,3-glucosidase: 112961121.
(3) (Glc)1 (GlcNAc)2 (Man)9 (Asn)1 <=> (GlcNAc)2 (Man)9 (Asn)1. H2O + G00010 <=> D-Glucose + G00011 (R05981, EC 3.2.1.207). Catalysed by mannosyl-oligosaccharide alpha-1,3-glucosidase: 112961121.
(4) (GlcNAc)2 (Man)9 (Asn)1 <=> (GlcNAc)2 (Man)8 (Asn)1. H2O + G00011 <=> D-Mannose + G10694 (R06722, EC 3.2.1.209). Catalysed by endoplasmic reticulum Man9GlcNAc2 1,2-alpha-mannosidase: MAN1B1 (112969739).
(5) (GlcNAc)2 (Man)8 (Asn)1 <=> (GlcNAc)2 (Man)5 (Asn)1. G10694 + 3 H2O <=> G00012 + 3 D-Mannose (R12479, EC 3.2.1.113). Catalysed by mannosyl-oligosaccharide alpha-1,2-mannosidase: MAN1A2 (112963978), MAN1C1 (112964401), MAN1A1 (112975740).

[Keratan sulfate degradation (module M00079, complete in this genome)]
(1) Keratan sulfate <=> (Gal)2 (GlcNAc)2 (S)3. Reaction R07805. No gene is listed for this step.
(2) (Gal)2 (GlcNAc)2 (S)3 <=> (Gal)2 (GlcNAc)2 (S)2. G01945 + H2O <=> G01977 + Sulfate (R07806, EC 3.1.6.4). Catalysed by N-acetylgalactosamine-6-sulfatase: GALNS (112978484).
(3) (Gal)2 (GlcNAc)2 (S)2 <=> (Gal)1 (GlcNAc)2 (S)2. G01977 + H2O <=> G13073 + D-Galactose (R07807, EC 3.2.1.23). Catalysed by beta-galactosidase: GLB1 (112977679).
(4) (Gal)1 (GlcNAc)2 (S)2 <=> (Gal)1 (GlcNAc)2 (S)1. G13073 + H2O <=> G13074 + Sulfate (R07808, EC 3.1.6.14). Catalysed by N-acetylglucosamine-6-sulfatase: GNS.
(5) (Gal)1 (GlcNAc)2 (S)1 <=> (Gal)1 (GlcNAc)1 (S)1. G13074 + H2O <=> G01391 + N-Acetyl-D-glucosamine (R07809, EC 3.2.1.52). Catalysed by hexosaminidase: HEXB (112961805), HEXA (112967258).
- Alternative to steps 4-5: (Gal)1 (GlcNAc)2 (S)2 <=> (Gal)1 (GlcNAc)1 (S)1. G13073 + H2O <=> G01391 + N-Acetyl-D-glucosamine 6-sulfate (R07810, EC 3.2.1.52). Catalysed by hexosaminidase: HEXB, HEXA.

[Molybdenum cofactor biosynthesis, GTP => molybdenum cofactor (module M00880, complete in this genome)]
(1) GTP <=> (8S)-3',8-Cyclo-7,8-dihydroguanosine 5'-triphosphate. GTP + S-Adenosyl-L-methionine + Reduced acceptor <=> (8S)-3',8-Cyclo-7,8-dihydroguanosine 5'-triphosphate + 5'-Deoxyadenosine + L-Methionine + Acceptor (R09394, EC 4.1.99.22). Catalysed by GTP 3',8-cyclase / cyclic pyranopterin monophosphate synthase: MOCS1 (112963109).
(2) (8S)-3',8-Cyclo-7,8-dihydroguanosine 5'-triphosphate <=> Precursor Z. (8S)-3',8-Cyclo-7,8-dihydroguanosine 5'-triphosphate + H2O <=> Precursor Z + Diphosphate (R11372, EC 4.6.1.17). Catalysed by GTP 3',8-cyclase / cyclic pyranopterin monophosphate synthase: MOCS1.
(3) Precursor Z <=> Molybdopterin. Precursor Z + 2 Thiocarboxy-[sulfur-carrier protein] <=> Molybdopterin + 2 Sulfur-carrier protein (R09395, EC 2.8.1.12). Catalysed by molybdopterin synthase catalytic subunit: 112964526.
(4) Molybdopterin <=> Adenylated molybdopterin. ATP + Molybdopterin <=> Diphosphate + Adenylated molybdopterin (R09726, EC 2.7.7.75). Catalysed by gephyrin: GPHN (112975011), 112978593.
(5) Adenylated molybdopterin <=> Molybdoenzyme molybdenum cofactor. Adenylated molybdopterin + Molybdate <=> Molybdoenzyme molybdenum cofactor + AMP + H2O (R09735, EC 2.10.1.1). Catalysed by gephyrin: GPHN, 112978593.

[Guanine ribonucleotide degradation, GMP => Urate (module M00959, complete in this genome)]
(1) GMP <=> Guanosine. GMP + H2O <=> Guanosine + Orthophosphate (R01227, EC 3.1.3.5). Catalysed by 5'-nucleotidase: NT5C1A, NT5C2, 112971237, NT5M, 112975509, NT5C; 5'-nucleotidase: NT5E.
(2) Guanosine <=> Guanine. Guanosine + Orthophosphate <=> Guanine + alpha-D-Ribose 1-phosphate (R02147, EC 2.4.2.1). Catalysed by purine-nucleoside phosphorylase: PNP; purine-nucleoside/S-methyl-5'-thioadenosine phosphorylase / adenosine deaminase: LACC1.
(3) Guanine <=> Xanthine. Guanine + H2O <=> Xanthine + Ammonia (R01676, EC 3.5.4.3). Catalysed by guanine deaminase: GDA (112965233).
